Valine, leucine and isoleucine degradation in Lactobacillus acetotolerans
Subsystem of Lactobacillus acetotolerans strain UBA5347 (Tjmoutinho/Lactobacillus), a genome-scale metabolic model of Lactobacillus acetotolerans. It holds 3 reactions and 1 gene.
The model file names no subsystems; reactions are grouped by the subsystem or pathway that their identifiers have in BiGG, VMH, KEGG or MetaCyc, so a group may be only a fragment of its pathway.

- Acetyl-CoA + Propionyl-CoA <=> CoA + 2-Methylacetoacetyl-CoA in the cytosol. acetyl-CoA:propanoyl-CoA 2-C-acetyltransferase (EC 2.3.1.16, 2.3.1.9), encoded by 1600_._20_._peg_._54.
- 2-Oxoglutarate + L-Leucine => L-Glutamate + 4MOP in the cytosol. L-Leucine:2-oxoglutarate aminotransferase (EC 2.6.1.42, 2.6.1.6, 2.6.1.67), no gene assigned.
- 2-Oxoglutarate + L-Isoleucine => L-Glutamate + 3MOP in the cytosol. L-Isoleucine:2-oxoglutarate aminotransferase (EC 2.6.1.42), no gene assigned.